Gut microbiome atlas model msp_0196: Ubiquinone and other terpenoid-quinone biosynthesis
Organism: Alistipes shahii (metagenomic species pangenome msp_0196)
10 reactions.
The model file names no subsystems; reactions are grouped by the subsystem or pathway that their identifiers have in BiGG, VMH, KEGG or MetaCyc, so a group may be only a fragment of its pathway.

1. L-Tyrosine:2-oxoglutarate aminotransferase (rxn00527), EC 2.6.1.1, 2.6.1.1, 2.6.1.9, 2.6.1.5, 2.6.1.57, 2.6.1.9
   2-Oxoglutarate + L-Tyrosine <=> L-Glutamate + p-hydroxyphenylpyruvate  (cytosol)

2. O-Succinylbenzoate:CoA ligase (AMP-forming) (rxn02831), EC 6.2.1.26
   ATP + CoA + H+ + Succinylbenzoate => PPi + AMP + Succinylbenzoyl-CoA  (cytosol)

3. 2-octaprenyl-6-hydroxyphenol methylase (rxn03395), EC 2.1.1.64
   S-Adenosyl-L-methionine + 2-Octaprenyl-6-hydroxyphenol => S-Adenosyl-homocysteine + H+ + 2-Octaprenyl-6-methoxyphenol  (cytosol)

4. 3-demethylubiquinone-9 3-o-methyltransferase (rxn11946), EC 2.1.1.64
   S-Adenosyl-L-methionine + 2-Octaprenyl-3-methyl-5-hydroxy-6-methoxy-1,4-benzoquinone <=> S-Adenosyl-homocysteine + Ubiquinone-8  (cytosol)

5. S-adenosyl-L-methionine:3-polyprenylcatechol 1-O-methyltransferase (rxn14029), EC 2.1.1.-
   S-Adenosyl-L-methionine + 3-Polyprenylcatechol <=> S-Adenosyl-homocysteine + 2-Polyprenyl-6-methoxyphenol  (cytosol)

6. rxn03397, EC 2.1.1.-
   S-Adenosyl-L-methionine + 2-Octaprenyl-6-methoxy-1,4-benzoquinone => S-Adenosyl-homocysteine + H+ + 2-Octaprenyl-3-methyl-6-methoxy-1,4-benzoquinone  (cytosol)

7. rxn04673, EC 2.5.1.-
   1-4-Dihydroxy-2-naphthoate + Phytyl diphosphate => CO2 + PPi + H+ + Demethylphylloquinone  (cytosol)

8. rxn04674, EC 2.1.1.-
   S-Adenosyl-L-methionine + Demethylphylloquinone => S-Adenosyl-homocysteine + H+ + Vitamin K1  (cytosol)

9. s-adenosylmethione:2-demethylmenaquinol methyltransferase (rxn06831), EC 2.1.1.-
   S-Adenosyl-L-methionine + H+ + 2dmmq7 => S-Adenosyl-homocysteine + mql7  (cytosol)

10. 2-succinyl-5-enolpyruvyl-6-hydroxy-3-cyclohexene-1-carboxylate (rxn11702), EC 2.2.1.9
   2-Oxoglutarate + H+ + Isochorismate => CO2 + 2-Succinyl-5-enolpyruvyl-6-hydroxy-3-cyclohexene-1-carboxylate  (cytosol)